One subsystem of SRR9275233.asm1 (Gibbons-Lab/2021_microbiome_course_data), a genome-scale metabolic model of an organism or community that the file does not name: 216 reactions and 81 genes (part 1 of 2).
The model file names no subsystems; reactions are grouped by the subsystem or pathway that their identifiers have in BiGG, VMH, KEGG or MetaCyc, so a group may be only a fragment of its pathway.

1. 1,2 diacylglycerol transport via flipping (periplasm to cytoplasm, n-C12:0)
   1,2-Diacyl-sn-glycerol (didodecanoyl, n-C12:0) [periplasm] -> 1,2-Diacyl-sn-glycerol (didodecanoyl, n-C12:0) [cytosol]
   MetaNetX MNXR94675

2. 1,2 diacylglycerol transport via flipping (periplasm to cytoplasm, n-C14:0)
   1,2-Diacyl-sn-glycerol (ditetradecanoyl, n-C14:0) [periplasm] -> 1,2-Diacyl-sn-glycerol (ditetradecanoyl, n-C14:0) [cytosol]
   MetaNetX MNXR94676

3. 1,2 diacylglycerol transport via flipping (periplasm to cytoplasm, n-C14:1)
   1,2-Diacyl-sn-glycerol (ditetradec-7-enoyl, n-C14:1) [periplasm] -> 1,2-Diacyl-sn-glycerol (ditetradec-7-enoyl, n-C14:1) [cytosol]
   MetaNetX MNXR94677

4. 1,2 diacylglycerol transport via flipping (periplasm to cytoplasm, n-C16:0)
   1,2-Diacyl-sn-glycerol (dihexadecanoyl, n-C16:0) [periplasm] -> 1,2-Diacyl-sn-glycerol (dihexadecanoyl, n-C16:0) [cytosol]
   MetaNetX MNXR94678

5. 1,2 diacylglycerol transport via flipping (periplasm to cytoplasm, n-C16:1)
   1,2-Diacyl-sn-glycerol (dihexadec-9-enoyl, n-C16:1) [periplasm] -> 1,2-Diacyl-sn-glycerol (dihexadec-9-enoyl, n-C16:1) [cytosol]
   MetaNetX MNXR94679

6. 1,2 diacylglycerol transport via flipping (periplasm to cytoplasm, n-C18:0)
   1,2-Diacyl-sn-glycerol (dioctadecanoyl, n-C18:0) [periplasm] -> 1,2-Diacyl-sn-glycerol (dioctadecanoyl, n-C18:0) [cytosol]
   MetaNetX MNXR94680

7. 1,2 diacylglycerol transport via flipping (periplasm to cytoplasm, n-C18:1)
   1,2-Diacyl-sn-glycerol (dioctadec-11-enoyl, n-C18:1) [periplasm] -> 1,2-Diacyl-sn-glycerol (dioctadec-11-enoyl, n-C18:1) [cytosol]
   MetaNetX MNXR94681

8. 2 5 diketo D gluconate transport via proton symport  reversible  periplasm
   2,5-diketo-D-gluconate [periplasm] + H+ [periplasm] -> 2,5-diketo-D-gluconate [cytosol] + H+ [cytosol]

9. 2-Acyl-sn-glycero-3-phosphoethanolamine (n-C12:0) transporter via facilitated diffusion (periplasm)
   2-Acyl-sn-glycero-3-phosphoethanolamine (n-C12:0) [periplasm] -> 2-Acyl-sn-glycero-3-phosphoethanolamine (n-C12:0) [cytosol]
   MetaNetX MNXR94750

10. 2-Acyl-sn-glycero-3-phosphoethanolamine (n-C14:0) transporter via facilitated diffusion (periplasm)
   2-Acyl-sn-glycero-3-phosphoethanolamine (n-C14:0) [periplasm] -> 2-Acyl-sn-glycero-3-phosphoethanolamine (n-C14:0) [cytosol]
   MetaNetX MNXR94751

11. 2-Acyl-sn-glycero-3-phosphoethanolamine (n-C14:1) transporter via facilitated diffusion (periplasm)
   2-Acyl-sn-glycero-3-phosphoethanolamine (n-C14:1) [periplasm] -> 2-Acyl-sn-glycero-3-phosphoethanolamine (n-C14:1) [cytosol]
   MetaNetX MNXR94752

12. 2-Acyl-sn-glycero-3-phosphoethanolamine (n-C16:1) transporter via facilitated diffusion (periplasm)
   2-Acyl-sn-glycero-3-phosphoethanolamine (n-C16:1) [periplasm] -> 2-Acyl-sn-glycero-3-phosphoethanolamine (n-C16:1) [cytosol]
   MetaNetX MNXR94754

13. 2-Acyl-sn-glycero-3-phosphoethanolamine (n-C18:0) transporter via facilitated diffusion (periplasm)
   2-Acyl-sn-glycero-3-phosphoethanolamine (n-C18:0) [periplasm] -> 2-Acyl-sn-glycero-3-phosphoethanolamine (n-C18:0) [cytosol]
   MetaNetX MNXR94755

14. 2-Acyl-sn-glycero-3-phosphoethanolamine (n-C18:1) transporter via facilitated diffusion (periplasm)
   2-Acyl-sn-glycero-3-phosphoethanolamine (n-C18:1) [periplasm] -> 2-Acyl-sn-glycero-3-phosphoethanolamine (n-C18:1) [cytosol]
   MetaNetX MNXR94756

15. 2-Acyl-sn-glycero-3-phosphoglycerol (n-C12:0) transporter via facilitated diffusion (periplasm)
   2-Acyl-sn-glycero-3-phosphoglycerol (n-C12:0) [periplasm] -> 2-Acyl-sn-glycero-3-phosphoglycerol (n-C12:0) [cytosol]
   MetaNetX MNXR94764

16. 2-Acyl-sn-glycero-3-phosphoglycerol (n-C14:1) transporter via facilitated diffusion (periplasm)
   2-Acyl-sn-glycero-3-phosphoglycerol (n-C14:1) [periplasm] -> 2-Acyl-sn-glycero-3-phosphoglycerol (n-C14:1) [cytosol]
   MetaNetX MNXR94766

17. 2-Acyl-sn-glycero-3-phosphoglycerol (n-C16:0) transporter via facilitated diffusion (periplasm)
   2-Acyl-sn-glycero-3-phosphoglycerol (n-C16:0) [periplasm] -> 2-Acyl-sn-glycero-3-phosphoglycerol (n-C16:0) [cytosol]
   MetaNetX MNXR94767

18. 2-Acyl-sn-glycero-3-phosphoglycerol (n-C16:1) transporter via facilitated diffusion (periplasm)
   2-Acyl-sn-glycero-3-phosphoglycerol (n-C16:1) [periplasm] -> 2-Acyl-sn-glycero-3-phosphoglycerol (n-C16:1) [cytosol]
   MetaNetX MNXR94768

19. 2-Acyl-sn-glycero-3-phosphoglycerol (n-C18:1) transporter via facilitated diffusion (periplasm)
   2-Acyl-sn-glycero-3-phosphoglycerol (n-C18:1) [periplasm] -> 2-Acyl-sn-glycero-3-phosphoglycerol (n-C18:1) [cytosol]
   MetaNetX MNXR94770

20. 2 ketogluconate transporter
   2-Dehydro-D-gluconate [periplasm] + H+ [periplasm] -> 2-Dehydro-D-gluconate [cytosol] + H+ [cytosol]
   MetaNetX MNXR94790

21. 4 Oxopentanoate transport via Na symport
   4 Oxopentanoate [periplasm] + Sodium [periplasm] -> 4 Oxopentanoate [cytosol] + Sodium [cytosol]

22. N-Acetyl-D-glucosamine transport via PEP:Pyr PTS  (periplasm)
   N-Acetyl-D-glucosamine [periplasm] + Phosphoenolpyruvate [cytosol] -> N-Acetyl-D-glucosamine 6-phosphate [cytosol] + Pyruvate [cytosol]
   Genes: k141_131_19
   MetaNetX MNXR95253

23. Adenine transport via proton symport (reversible) (periplasm)
   Adenine [periplasm] + H+ [periplasm] -> Adenine [cytosol] + H+ [cytosol]
   Genes: k141_266_6
   Rhea 28719, 28720; MetaNetX MNXR95446

24. Adenosine transport in via proton symport (periplasm)
   Adenosine [periplasm] + H+ [periplasm] -> Adenosine [cytosol] + H+ [cytosol]
   Genes: k141_88_21
   Rhea 29987, 29988; MetaNetX MNXR95461

25. D-alanyl-D-alanine (DalaDala) transport via ABC system (periplasm)
   D-Alanyl-D-alanine [periplasm] + ATP [cytosol] + H2O [cytosol] -> ADP [cytosol] + D-Alanyl-D-alanine [cytosol] + H+ [cytosol] + Phosphate [cytosol]
   Genes: k141_237_10
   MetaNetX MNXR95677

26. Ampicilin transport  periplasm
   Ampicillin [periplasm] -> Ampicillin [cytosol]

27. L-arginine transport via ABC system (periplasm), EC 3.6.3.21
   L-Arginine [periplasm] + ATP [cytosol] + H2O [cytosol] -> ADP [cytosol] + L-Arginine [cytosol] + H+ [cytosol] + Phosphate [cytosol]
   Genes: k141_255_6
   Rhea 29879, 29880; MetaNetX MNXR95952

28. L-aspartate transport via ABC system (periplasm), EC 3.6.3.21
   L-Aspartate [periplasm] + ATP [cytosol] + H2O [cytosol] -> ADP [cytosol] + L-Aspartate [cytosol] + H+ [cytosol] + Phosphate [cytosol]
   Genes: k141_177_20 or k141_255_6 or k141_43_9
   Rhea 29039, 29040; MetaNetX MNXR96103

29. L-aspartate uptake via facillitated diffusion
   L-Aspartate [periplasm] <-> L-Aspartate [cytosol]
   Genes: k141_235_33

30. Succinate:aspartate antiporter (periplasm)
   L-Aspartate [periplasm] + Succinate [cytosol] <-> L-Aspartate [cytosol] + Succinate [periplasm]
   Genes: k141_232_8 or k141_85_10
   Rhea 29343, 29344; MetaNetX MNXR104611

31. Succinate transport via diffusion in (periplasm)
   Succinate [periplasm] <-> Succinate [cytosol]
   Genes: k141_235_33

32. Succinate:fumarate antiporter (periplasm)
   Fumarate [periplasm] + Succinate [cytosol] <-> Fumarate [cytosol] + Succinate [periplasm]
   Genes: k141_232_8 or k141_85_10
   Rhea 29323, 29324; MetaNetX MNXR104633

33. Fumarate transport via diffusion in (periplasm)
   Fumarate [periplasm] <-> Fumarate [cytosol]
   Genes: k141_235_33

34. Succintate transport via proton symport (3 H) (periplasm)
   3 H+ [periplasm] + Succinate [periplasm] -> 3 H+ [cytosol] + Succinate [cytosol]
   Genes: k141_85_10
   MetaNetX MNXR104621

35. Succinate:malate antiporter (periplasm)
   L-Malate [periplasm] + Succinate [cytosol] <-> L-Malate [cytosol] + Succinate [periplasm]
   Genes: k141_232_8 or k141_85_10
   Rhea 29327, 29328; MetaNetX MNXR97456

36. Succinate:D-tartrate antiporter (periplasm)
   Succinate [cytosol] + D-tartrate [periplasm] <-> Succinate [periplasm] + D-tartrate [cytosol]
   Genes: k141_85_10
   Rhea 34763, 34764; MetaNetX MNXR104642

37. D Tartrate facilitated transport periplasm
   D-tartrate [periplasm] <-> D-tartrate [cytosol]
   Genes: k141_190_97
   Rhea 35199, 35200; MetaNetX MNXR104722

38. L-asparate transport via proton symport (3 H) (periplasm)
   L-Aspartate [periplasm] + 3 H+ [periplasm] -> L-Aspartate [cytosol] + 3 H+ [cytosol]
   Genes: k141_85_10
   MetaNetX MNXR96105

39. L-aspartate transport in via proton symport (periplasm)
   L-Aspartate [periplasm] + H+ [periplasm] -> L-Aspartate [cytosol] + H+ [cytosol]
   Genes: k141_107_38
   MetaNetX MNXR96106

40. Bicarbonate transport via ABC system (periplasm)
   ATP [cytosol] + H2O [cytosol] + Bicarbonate [periplasm] -> ADP [cytosol] + H+ [cytosol] + Bicarbonate [cytosol] + Phosphate [cytosol]
   Genes: k141_149_47
   MetaNetX MNXR96227

41. Calcium transport via ABC system (periplasm), EC 3.6.3.8
   ATP [cytosol] + Calcium [periplasm] + H2O [cytosol] -> ADP [cytosol] + Calcium [cytosol] + H+ [cytosol] + Phosphate [cytosol]
   Genes: k141_232_31 or k141_27_8
   Rhea 18105, 18106; MetaNetX MNXR96434

42. L-Cysteinylglycine (Cys-Gly) transport via ABC system (periplasm)
   ATP [cytosol] + Cys Gly [periplasm] + H2O [cytosol] -> ADP [cytosol] + Cys Gly [cytosol] + H+ [cytosol] + Phosphate [cytosol]
   Genes: k141_237_10
   MetaNetX MNXR96656

43. Choline transport via ABC system (periplasm)
   ATP [cytosol] + Choline [periplasm] + H2O [cytosol] -> ADP [cytosol] + Choline [cytosol] + H+ [cytosol] + Phosphate [cytosol]
   Genes: k141_207_11 or (k141_207_11 and k141_207_12)
   Rhea 38715, 38716; MetaNetX MNXR96691

44. Chloramphenicol transport via diffusion  periplasm to cytosol
   Chloramphenicol [periplasm] -> Chloramphenicol [cytosol]

45. CO2 transporter via diffusion (periplasm)
   CO2 [periplasm] <-> CO2 [cytosol]
   Genes: none (spontaneous)
   MetaNetX MNXR96810

46. L-carnitine transport via ABC system (periplasm)
   ATP [cytosol] + L-Carnitine [periplasm] + H2O [cytosol] -> ADP [cytosol] + L-Carnitine [cytosol] + H+ [cytosol] + Phosphate [cytosol]
   Genes: k141_207_11 or (k141_207_11 and k141_207_12)
   Rhea 38719, 38720; MetaNetX MNXR96905

47. Crotonobetaine transport via ABC system (periplasm)
   ATP [cytosol] + Crotonobetaine [periplasm] + H2O [cytosol] -> ADP [cytosol] + Crotonobetaine [cytosol] + H+ [cytosol] + Phosphate [cytosol]
   Genes: k141_207_11 and k141_207_12
   MetaNetX MNXR96938

48. Cronobetaine outward transport (H+ antiport)
   Crotonobetaine [periplasm] + H+ [periplasm] <-> Crotonobetaine [cytosol] + H+ [cytosol]
   MetaNetX MNXR96939

49. Copper transport via ABC system (periplasm), EC 3.6.3.4
   ATP [cytosol] + Copper [periplasm] + H2O [cytosol] -> ADP [cytosol] + Copper [cytosol] + H+ [cytosol] + Phosphate [cytosol]
   Genes: k141_183_86 or k141_28_3
   Rhea 10376, 10377; MetaNetX MNXR96952

50. Cytidine transport in via proton symport (periplasm)
   Cytidine [periplasm] + H+ [periplasm] -> Cytidine [cytosol] + H+ [cytosol]
   Genes: k141_88_21
   Rhea 29983, 29984; MetaNetX MNXR97044

51. Co transport via diffusion (periplasm to cytosol)
   Carbon monoxide [periplasm] <-> Carbon monoxide [cytosol]
   Genes: none (spontaneous)
   MetaNetX MNXR96863

52. Deoxyadenosine transport in via proton symport (periplasm)
   Deoxyadenosine [periplasm] + H+ [periplasm] -> Deoxyadenosine [cytosol] + H+ [cytosol]
   Genes: k141_88_21
   Rhea 29979, 29980; MetaNetX MNXR97080

53. D-alanine transport in via proton symport (periplasm)
   D-Alanine [periplasm] + H+ [periplasm] -> D-Alanine [cytosol] + H+ [cytosol]
   Rhea 28903, 28904; MetaNetX MNXR97135

54. Deoxycytidine transport in via proton symport (periplasm)
   Deoxycytidine [periplasm] + H+ [periplasm] -> Deoxycytidine [cytosol] + H+ [cytosol]
   Genes: k141_88_21
   Rhea 29975, 29976; MetaNetX MNXR97209

55. Deoxyguanosine transport in via proton symport (periplasm)
   Deoxyguanosine [periplasm] + H+ [periplasm] -> Deoxyguanosine [cytosol] + H+ [cytosol]
   Genes: k141_88_21
   MetaNetX MNXR97325

56. Deoxyinosine transport in via proton symport (periplasm)
   Deoxyinosine [periplasm] + H+ [periplasm] -> Deoxyinosine [cytosol] + H+ [cytosol]
   Genes: k141_88_21
   Rhea 29971, 29972; MetaNetX MNXR97465

57. Deoxy D ribose transport via proton symport periplasm
   Deoxyribose [periplasm] + H+ [periplasm] -> Deoxyribose [cytosol] + H+ [cytosol]
   Genes: k141_190_21
   MetaNetX MNXR97784

58. Deoxyuridine transport in via proton symport (periplasm)
   Deoxyuridine [periplasm] + H+ [periplasm] -> Deoxyuridine [cytosol] + H+ [cytosol]
   Genes: k141_88_21
   Rhea 29967, 29968; MetaNetX MNXR97820

59. 1-deoxy-d-xyluose transport
   1-deoxy-D-xylulose [periplasm] + H+ [periplasm] -> 1-deoxy-D-xylulose [cytosol] + H+ [cytosol]
   MetaNetX MNXR97834

60. D-lactate transport via proton symport (periplasm)
   H+ [periplasm] + D-Lactate [periplasm] -> H+ [cytosol] + D-Lactate [cytosol]
   Genes: k141_100_10
   MetaNetX MNXR97838

61. Fatty-acid--CoA ligase (pentanoate / valerate transport via vectoral Co-A coupling)
   ATP [cytosol] + Coenzyme A [cytosol] + H+ [periplasm] + Pentanoate [periplasm] -> AMP [cytosol] + H+ [cytosol] + Diphosphate [cytosol] + Pentanoyl-CoA [cytosol]
   Genes: k141_18_26 or k141_82_19
   MetaNetX MNXR99203

62. Formaldehyde transport via diffusion (periplasm)
   Formaldehyde [periplasm] <-> Formaldehyde [cytosol]
   Genes: none (spontaneous)
   MetaNetX MNXR99238

63. Iron (III) transport via ABC system (GTP) (periplasm)
   Iron (Fe3+) [periplasm] + GTP [cytosol] + H2O [cytosol] -> Iron (Fe3+) [cytosol] + GDP [cytosol] + H+ [cytosol] + Phosphate [cytosol]
   Genes: k141_228_9
   MetaNetX MNXR99513

64. Enterochelin transport2 via ABC system periplasm
   ATP [cytosol] + Enterochelin [cytosol] + H2O [cytosol] -> ADP [cytosol] + Enterochelin [periplasm] + H+ [cytosol] + Phosphate [cytosol]
   Genes: k141_35_44
   MetaNetX MNXR99542

65. Fructose transport via PEP:Pyr PTS (f6p generating) (periplasm)
   D-Fructose [periplasm] + Phosphoenolpyruvate [cytosol] -> D-Fructose 6-phosphate [cytosol] + Pyruvate [cytosol]
   Genes: k141_131_19
   MetaNetX MNXR99662

66. D-fructose transport via PEP:Pyr PTS (periplasm)
   D-Fructose [periplasm] + Phosphoenolpyruvate [cytosol] -> D-Fructose 1-phosphate [cytosol] + Pyruvate [cytosol]
   Genes: k141_131_19
   MetaNetX MNXR99661

67. L-fucose transport via proton symport (periplasm)
   L-Fucose [periplasm] + H+ [periplasm] -> L-Fucose [cytosol] + H+ [cytosol]
   Genes: k141_65_2
   MetaNetX MNXR99703

68. Fumarate transport via proton symport (3 H) (periplasm)
   Fumarate [periplasm] + 3 H+ [periplasm] -> Fumarate [cytosol] + 3 H+ [cytosol]
   Genes: k141_232_8 or k141_85_10
   MetaNetX MNXR99712

69. D-galactarte transport via proton symport, reversible (periplasm)
   D-Galactarate [periplasm] + H+ [periplasm] -> D-Galactarate [cytosol] + H+ [cytosol]
   Genes: k141_101_18 or k141_242_5 or k141_75_4
   MetaNetX MNXR99962

70. D-galacturonate transport via proton symport, reversible (periplasm)
   D-Galacturonate [periplasm] + H+ [periplasm] -> D-Galacturonate [cytosol] + H+ [cytosol]
   Genes: k141_101_18 or k141_147_6
   MetaNetX MNXR100020

71. D-galactose transport via ABC system (periplasm), EC 3.6.3.17
   ATP [cytosol] + D-Galactose [periplasm] + H2O [cytosol] -> ADP [cytosol] + D-Galactose [cytosol] + H+ [cytosol] + Phosphate [cytosol]
   Genes: k141_30_14 or k141_34_22
   MetaNetX MNXR100023

72. D-galactose transport in via proton symport (periplasm)
   D-Galactose [periplasm] + H+ [periplasm] -> D-Galactose [cytosol] + H+ [cytosol]
   Genes: k141_41_1
   Rhea 29019, 29020; MetaNetX MNXR100026

73. D-glucuronate transport via proton symport, reversible (periplasm)
   D-Glucuronate [periplasm] + H+ [periplasm] -> D-Glucuronate [cytosol] + H+ [cytosol]
   Genes: k141_101_18 or k141_147_6
   Rhea 28955, 28956; MetaNetX MNXR100234

74. D-glucose transport via PEP:Pyr PTS (periplasm)
   D-Glucose [periplasm] + Phosphoenolpyruvate [cytosol] -> D-Glucose 6-phosphate [cytosol] + Pyruvate [cytosol]
   Genes: k141_131_19
   MetaNetX MNXR100237

75. D-glucose transport in via proton symport (periplasm)
   D-Glucose [periplasm] + H+ [periplasm] -> D-Glucose [cytosol] + H+ [cytosol]
   Genes: k141_41_1 or k141_49_139
   MetaNetX MNXR100238

76. L-glutamine transport via ABC system (periplasm), EC 3.6.3.21
   ATP [cytosol] + L-Glutamine [periplasm] + H2O [cytosol] -> ADP [cytosol] + L-Glutamine [cytosol] + H+ [cytosol] + Phosphate [cytosol]
   Genes: k141_185_40
   Rhea 29895, 29896; MetaNetX MNXR100258

77. 4-aminobutyrate/glutamate antiport (periplasm)
   4-Aminobutanoate [cytosol] + L-Glutamate [periplasm] <-> 4-Aminobutanoate [periplasm] + L-Glutamate [cytosol]
   Genes: k141_150_17
   Rhea 28919, 28920; MetaNetX MNXR100276

78. L-glutamate transport via ABC system (periplasm), EC 3.6.3.21
   ATP [cytosol] + L-Glutamate [periplasm] + H2O [cytosol] -> ADP [cytosol] + L-Glutamate [cytosol] + H+ [cytosol] + Phosphate [cytosol]
   Genes: k141_177_20 or k141_255_6 or k141_43_9
   Rhea 29035, 29036; MetaNetX MNXR100299

79. L-glutamate transport via proton symport, reversible (periplasm)
   L-Glutamate [periplasm] + H+ [periplasm] -> L-Glutamate [cytosol] + H+ [cytosol]
   Genes: k141_107_38
   MetaNetX MNXR100300

80. Glyceraldehyde facilitated diffusion (periplasm)
   D-Glyceraldehyde [periplasm] <-> D-Glyceraldehyde [cytosol]
   Genes: k141_73_20
   MetaNetX MNXR100311

81. Glycolate transport via proton symport, reversible (periplasm)
   Glycolate [periplasm] + H+ [periplasm] -> Glycolate [cytosol] + H+ [cytosol]
   Genes: k141_100_10
   Rhea 29411, 29412; MetaNetX MNXR100334

82. Glycerol transport via channel (periplasm)
   Glycerol [cytosol] <-> Glycerol [periplasm]
   Genes: k141_73_20 (can also be spontaneous)
   Rhea 29675, 29676; MetaNetX MNXR100343

83. Glutathione export via ABC system (cytoplasm to periplasm)
   ATP [cytosol] + Reduced glutathione [cytosol] + H2O [cytosol] -> ADP [cytosol] + Reduced glutathione [periplasm] + H+ [cytosol] + Phosphate [cytosol]
   Genes: k141_35_44 or k141_61_40 or k141_61_41
   Rhea 29787, 29788; MetaNetX MNXR100447

84. Guanine transport in via proton symport (periplasm)
   Guanine [periplasm] + H+ [periplasm] -> Guanine [cytosol] + H+ [cytosol]
   Genes: k141_266_6
   MetaNetX MNXR100466

85. Guanine transport via diffusion (periplasm)
   Guanine [periplasm] <-> Guanine [cytosol]
   Genes: k141_266_6
   MetaNetX MNXR100465

86. H2O transport via diffusion (periplasm)
   H2O [periplasm] <-> H2O [cytosol]
   Genes: k141_73_20 (can also be spontaneous)
   Rhea 29667, 29668; MetaNetX MNXR98641

87. Hydrogen transport diffusion (periplasm)
   Hydrogen [periplasm] <-> Hydrogen [cytosol]
   Genes: (k141_269_10 and k141_269_12) (can also be spontaneous)
   MetaNetX MNXR100495

88. Mercury  Hg2  transport via diffusion  periplasm to cytoplasm
   Mercury charged 2 [periplasm] -> Mercury charged 2 [cytosol]

89. L-histidine transport via ABC system (periplasm), EC 3.6.3.21
   ATP [cytosol] + H2O [cytosol] + L-Histidine [periplasm] -> ADP [cytosol] + H+ [cytosol] + L-Histidine [cytosol] + Phosphate [cytosol]
   Genes: k141_107_11 or k141_255_6
   Rhea 29891, 29892; MetaNetX MNXR100644

90. L-isoleucine transport via ABC system (periplasm)
   ATP [cytosol] + H2O [cytosol] + L-Isoleucine [periplasm] -> ADP [cytosol] + H+ [cytosol] + L-Isoleucine [cytosol] + Phosphate [cytosol]
   Genes: k141_255_6 or k141_43_7 or (k141_107_11 and k141_43_7) or (k141_34_22 and k141_43_7)
   Rhea 29819, 29820; MetaNetX MNXR100821

91. Indole transport via proton symport, irreversible (periplasm)
   H+ [periplasm] + Indole [periplasm] -> H+ [cytosol] + Indole [cytosol]
   Genes: k141_96_2 or (k141_237_1 and k141_96_2) or (k141_252_9 and k141_96_2)
   Rhea 29227, 29228; MetaNetX MNXR100835

92. L-alanyl-D-glutamate transport in via proton symport (periplasm)
   L-alanine-D-glutamate [periplasm] + H+ [periplasm] -> L-alanine-D-glutamate [cytosol] + H+ [cytosol]
   Genes: k141_201_39
   Rhea 35123, 35124; MetaNetX MNXR101004

93. L-alanyl-L-glutamate transport in via proton symport (periplasm)
   L-alanine-L-glutamate [periplasm] + H+ [periplasm] -> L-alanine-L-glutamate [cytosol] + H+ [cytosol]
   Genes: k141_201_39
   Rhea 35131, 35132; MetaNetX MNXR101006

94. Lactose transport via proton aniport (periplasm)
   H+ [periplasm] + Lactose [cytosol] -> H+ [cytosol] + Lactose [periplasm]
   Genes: k141_235_102
   Rhea 28863, 28864; MetaNetX MNXR101026

95. L-leucine transport via ABC system (periplasm)
   ATP [cytosol] + H2O [cytosol] + L-Leucine [periplasm] -> ADP [cytosol] + H+ [cytosol] + L-Leucine [cytosol] + Phosphate [cytosol]
   Genes: k141_107_11 or k141_255_6 or k141_43_7 or (k141_107_11 and k141_43_7) or (k141_34_22 and k141_43_7)
   Rhea 29807, 29808; MetaNetX MNXR101054

96. L-Lyxose transport via proton symport (periplasm)
   H+ [periplasm] + L-Lyxose [periplasm] -> H+ [cytosol] + L-Lyxose [cytosol]
   Genes: k141_18_15
   MetaNetX MNXR101271

97. L-lactate reversible transport via proton symport (periplasm)
   H+ [periplasm] + L-Lactate [periplasm] -> H+ [cytosol] + L-Lactate [cytosol]
   Genes: k141_100_10
   Rhea 29415, 29416; MetaNetX MNXR101277

98. Maltohexaose transport via ABC system (periplasm)
   ATP [cytosol] + H2O [cytosol] + Maltohexaose [periplasm] -> ADP [cytosol] + H+ [cytosol] + Maltohexaose [cytosol] + Phosphate [cytosol]
   Genes: k141_22_28 or k141_242_19
   MetaNetX MNXR101353

99. Maltose transport via ABC system (periplasm), EC 3.6.3.19
   ATP [cytosol] + H2O [cytosol] + Maltose [periplasm] -> ADP [cytosol] + H+ [cytosol] + Maltose [cytosol] + Phosphate [cytosol]
   Genes: k141_22_28 or k141_242_19
   Rhea 22132, 22133; MetaNetX MNXR101362

100. Maltose transport via PEP:Pyr PTS (periplasm)
   Maltose [periplasm] + Phosphoenolpyruvate [cytosol] -> Maltose 6'-phosphate [cytosol] + Pyruvate [cytosol]
   Genes: k141_131_19
   MetaNetX MNXR101363

101. Malate transport via proton symport (3 H) (periplasm)
   3 H+ [periplasm] + L-Malate [periplasm] -> 3 H+ [cytosol] + L-Malate [cytosol]
   Genes: k141_85_10
   MetaNetX MNXR101371

102. D-mannose transport via PEP:Pyr PTS (periplasm)
   D-Mannose [periplasm] + Phosphoenolpyruvate [cytosol] -> D-Mannose 6-phosphate [cytosol] + Pyruvate [cytosol]
   Genes: k141_131_19
   MetaNetX MNXR101401

103. Methanol reversible transport via diffusion (periplasm)
   Methanol [periplasm] <-> Methanol [cytosol]
   Genes: none (spontaneous)
   Rhea 34871, 34872; MetaNetX MNXR101464

104. 1-O-methyl-Beta-D-glucuronate transport via proton symport (periplasm)
   H+ [periplasm] + 1-O-methyl-Beta-D-glucuronate [periplasm] -> H+ [cytosol] + 1-O-methyl-Beta-D-glucuronate [cytosol]
   Genes: k141_172_19

105. L-methionine transport via ABC system (periplasm)
   ATP [cytosol] + H2O [cytosol] + L-Methionine [periplasm] -> ADP [cytosol] + H+ [cytosol] + L-Methionine [cytosol] + Phosphate [cytosol]
   Genes: k141_255_6 or k141_69_35 or (k141_190_12 and k141_69_35) or (k141_190_12 and k141_77_7)
   Rhea 29779, 29780; MetaNetX MNXR101489

106. Magnesium transport in via proton symport (periplasm)
   H+ [periplasm] + Magnesium [periplasm] -> H+ [cytosol] + Magnesium [cytosol]
   Genes: k141_73_35
   MetaNetX MNXR101553

107. Passive diffusion
   M-Xylene [periplasm] <-> M-Xylene [cytosol]
   MetaNetX MNXR101794

108. Nitrogen exchange, diffusion (periplasm)
   Nitrogen [periplasm] <-> Nitrogen [cytosol]
   MetaNetX MNXR101799

109. Ammonia transport out via proton antiport
   H+ [periplasm] + Ammonium [cytosol] -> H+ [cytosol] + Ammonium [periplasm]
   Genes: k141_69_44

110. Nitrate transport via ABC system (periplasm), EC 3.6.3.26
   ATP [cytosol] + H2O [cytosol] + Nitrate [periplasm] -> ADP [cytosol] + H+ [cytosol] + Nitrate [cytosol] + Phosphate [cytosol]
   Genes: k141_149_47 or k141_22_28 or k141_237_10
   Rhea 13181, 13182; MetaNetX MNXR101991

111. Nitrate transport in via proton symport (periplasm)
   H+ [periplasm] + Nitrate [periplasm] -> H+ [cytosol] + Nitrate [cytosol]
   Genes: k141_147_6
   MetaNetX MNXR101993

112. Phosphatidate transport via ABC system (n-C12:0, periplasm)
   ATP [cytosol] + H2O [cytosol] + 1,2-didodecanoyl-sn-glycerol 3-phosphate [cytosol] -> ADP [cytosol] + H+ [cytosol] + 1,2-didodecanoyl-sn-glycerol 3-phosphate [periplasm] + Phosphate [cytosol]
   Genes: k141_35_44
   MetaNetX MNXR102304

113. Phosphatidate transport via ABC system (n-C14:0, periplasm)
   ATP [cytosol] + H2O [cytosol] + 1,2-ditetradecanoyl-sn-glycerol 3-phosphate [cytosol] -> ADP [cytosol] + H+ [cytosol] + 1,2-ditetradecanoyl-sn-glycerol 3-phosphate [periplasm] + Phosphate [cytosol]
   Genes: k141_35_44
   MetaNetX MNXR102305

114. Phosphatidate transport via ABC system (n-C14:1, periplasm)
   ATP [cytosol] + H2O [cytosol] + 1,2-ditetradec-7-enoyl-sn-glycerol 3-phosphate [cytosol] -> ADP [cytosol] + H+ [cytosol] + 1,2-ditetradec-7-enoyl-sn-glycerol 3-phosphate [periplasm] + Phosphate [cytosol]
   Genes: k141_35_44
   MetaNetX MNXR102306

Subsystem: Transport, Inner Membrane